Cardiolipin Biosynthesis CL(15:0/i-19:0/i-19:0/i-24:0) (SMP0636385)

Organism: Rattus norvegicus
Category: Metabolite Pathway / Metabolic
Propagated by homology from SMP0205502

Description:
Cardiolipin (CL) is an important component of the inner mitochondrial membrane where it constitutes about 20% of the total lipid composition. It is essential for the optimal function of numerous enzymes that are involved in mitochondrial energy metabolism (Wikipedia). Cardiolipin biosynthesis occurs mainly in the mitochondria, but there also exists an alternative synthesis route for CDP-diacylglycerol that takes place in the endoplasmic reticulum. This second route may supplement this pathway. All membrane-localized enzymes are coloured dark green in the image. First, dihydroxyacetone phosphate (or glycerone phosphate) from glycolysis is used by the cytosolic enzyme glycerol-3-phosphate dehydrogenase [NAD(+)] to synthesize sn-glycerol 3-phosphate. Second, the mitochondrial outer membrane enzyme glycerol-3-phosphate acyltransferase esterifies an acyl-group to the sn-1 position of sn-glycerol 3-phosphate to form 1-acyl-sn-glycerol 3-phosphate (lysophosphatidic acid or LPA). Third, the enzyme 1-acyl-sn-glycerol-3-phosphate acyltransferase converts LPA into phosphatidic acid (PA or 1,2-diacyl-sn-glycerol 3-phosphate) by esterifying an acyl-group to the sn-2 position of the glycerol backbone. PA is then transferred to the inner mitochondrial membrane to continue cardiolipin synthesis. Fourth, magnesium-dependent phosphatidate cytidylyltransferase catalyzes the conversion of PA into CDP-diacylglycerol. Fifth, CDP-diacylglycerol--glycerol-3-phosphate 3-phosphatidyltransferase synthesizes phosphatidylglycerophosphate (PGP). Sixth, phosphatidylglycerophosphatase and protein-tyrosine phosphatase dephosphorylates PGP to form phosphatidylglycerol (PG). Last, cardiolipin synthase catalyzes the synthesis of cardiolipin by transferring a phosphatidyl group from a second CDP-diacylglycerol to PG. It requires a divalent metal cation cofactor.

References:
PMID 15057822, PMID 22673903, PMID 15489334, PMID 15632090